A KEGG organism pathway
Organism: Flavobacterium psychrophilum 950106-1/1 (Prokaryotes > Bacteria > Bacteroidota > Flavobacterium)
Projected from a reference pathway through KEGG orthologs, so not all of it need apply to this organism.

Reaction sequence 1 (genes listed for only part of it)
Step 1: L-Tryptophan => L-Formylkynurenine. L-Tryptophan + Oxygen <=> L-Formylkynurenine (R00678, EC 1.13.11.11). Catalysed by tryptophan 2,3-dioxygenase: IB65_01040.
Step 2: L-Formylkynurenine => L-Kynurenine. Reaction R01959. No gene is listed for this step.
Step 3: L-Kynurenine => 3-Hydroxy-L-kynurenine. L-Kynurenine + Oxygen + NADPH + H+ <=> 3-Hydroxy-L-kynurenine + NADP+ + H2O (R01960, EC 1.14.13.9). Catalysed by kynurenine 3-monooxygenase: IB65_11145.
Step 4: 3-Hydroxy-L-kynurenine => 3-Hydroxyanthranilate. 3-Hydroxy-L-kynurenine + H2O <=> 3-Hydroxyanthranilate + L-Alanine (R02668, EC 3.7.1.3). Catalysed by kynureninase: IB65_11160.
Step 5: 3-Hydroxyanthranilate => 2-Amino-3-carboxymuconate semialdehyde. 3-Hydroxyanthranilate + Oxygen <=> 2-Amino-3-carboxymuconate semialdehyde (R02665, EC 1.13.11.6). Catalysed by 3-hydroxyanthranilate 3,4-dioxygenase: IB65_11280.
Step 6: 2-Amino-3-carboxymuconate semialdehyde => 2-Aminomuconate semialdehyde. Reaction R04323. No gene is listed for this step.
Step 7: 2-Aminomuconate semialdehyde => 2-Aminomuconate. Reaction R03889. No gene is listed for this step.

Further reactions
  3-Hydroxyanthranilate => Cinnavalininate. 2 3-Hydroxyanthranilate + 4 Oxygen <=> Cinnavalininate + 2 Superoxide + 2 Hydrogen peroxide + 2 H+ (R02670, EC 1.11.1.21). Catalysed by catalase-peroxidase: IB65_08610.
  Indole-3-acetaldehyde => Indole-3-acetate. Indole-3-acetaldehyde + NAD+ + H2O <=> Indole-3-acetate + NADH + H+ (R02678, EC 1.2.1.3). Catalysed by aldehyde dehydrogenase (NAD+): IB65_04080.
  L-Formylkynurenine => Formylanthranilate. L-Formylkynurenine + H2O <=> Formylanthranilate + L-Alanine (R03936, EC 3.7.1.3). Catalysed by kynureninase: IB65_11160.
  L-Kynurenine => Anthranilate. L-Kynurenine + H2O <=> Anthranilate + L-Alanine (R00987, EC 3.7.1.3). Catalysed by kynureninase: IB65_11160.
  2-Oxoadipate => Glutaryl-CoA. 2-Oxoadipate + CoA + NAD+ <=> Glutaryl-CoA + CO2 + NADH + H+ (R01933, EC 1.2.1.-). Catalysed by dihydrolipoyl dehydrogenase: IB65_03460, IB65_08635; 2-oxoglutarate dehydrogenase E2 component (dihydrolipoamide succinyltransferase): IB65_02890, IB65_12175.
  Glutaryl-CoA => Crotonoyl-CoA. Glutaryl-CoA + Electron-transferring flavoprotein <=> Crotonoyl-CoA + Reduced electron-transferring flavoprotein + CO2 (R02488, EC 1.3.8.6). Catalysed by glutaryl-CoA dehydrogenase: IB65_01605.
  Acetoacetyl-CoA => Acetyl-CoA. 2 Acetyl-CoA <=> CoA + Acetoacetyl-CoA (R00238, EC 2.3.1.9). Catalysed by acetyl-CoA C-acetyltransferase: IB65_07865, IB65_03785.
  5-Hydroxyindoleacetaldehyde => 5-Hydroxyindoleacetate. 5-Hydroxyindoleacetaldehyde + NAD+ + H2O <=> 5-Hydroxyindoleacetate + H+ + NADH (R04903, EC 1.2.1.3). Catalysed by aldehyde dehydrogenase (NAD+): IB65_04080.

Name of this pathway: Tryptophan metabolism - Flavobacterium psychrophilum 950106-1/1
KEGG pathway fpq00380
Class: Metabolism > Amino acid metabolism
